One subsystem of Citrobacter_youngae_Metacyc (JunGeng/Microbiota-D3), a genome-scale metabolic model of Citrobacter youngae: 4 reactions and 5 genes.

1. carbamoyl phosphate synthase;carbamoyl-phosphate synthetase;carbamoyl phosphate synthetase;glutamine-dependent carbamoyl-phosphate synthase;carbamoyl-phosphate synthase (glutamine-hydrolysing), EC 6.3.5.5
   2 ATP + L-glutamine + hydrogencarbonate + H2O -> 2 ADP + carbamoyl phosphate + L-glutamate + 2 H+ + phosphate  (system)
   Genes: carB [WP_048212736.1] or WP_115643905.1

2. L-ornithine carbamoyltransferase;ornithine carbamoyltransferase, catabolic, EC 2.1.3.3
   carbamoyl phosphate + L-ornithine <-> L-citrulline + H+ + phosphate  (system)
   Genes: argF [WP_048212831.1] or argF [WP_048212834.1]

3. arginosuccinate synthetase;argininosuccinate synthase, EC 6.3.4.5
   ATP + L-aspartate + L-citrulline -> AMP + L-arginino-succinate + diphosphate + H+  (system)
   Genes: WP_124022164.1

4. argininosuccinate lyase;argininosuccinase, EC 4.3.2.1
   L-arginino-succinate <-> L-arginine + fumarate  (system)
   Genes: argH [WP_048213973.1]

Subsystem: L-arginine biosynthesis I (via L-ornithine)